Fatty acid biosynthesis - Klebsiella pneumoniae PMK1
KEGG pathway kpx00061
Organism: Klebsiella pneumoniae PMK1 (Prokaryotes > Bacteria > Enterobacteria > Klebsiella)
Projected from a reference pathway through KEGG orthologs, so not all of it need apply to this organism.
Class: Metabolism > Lipid metabolism

[Fatty acid biosynthesis, elongation (module M00083, complete in this genome)]
(1) Acetyl-[acyl-carrier protein] + Malonyl-[acyl-carrier protein] => Acetoacetyl-[acp]. Acetyl-[acyl-carrier protein] + Malonyl-[acyl-carrier protein] <=> Acetoacetyl-[acp] + CO2 + Acyl-carrier protein (R04355, EC 2.3.1.179, 2.3.1.41). Catalysed by 3-oxoacyl-[acyl-carrier-protein] synthase I: fabB (PMK1_00210); 3-oxoacyl-[acyl-carrier-protein] synthase II: fabF_1 (PMK1_03432), fabF_2 (PMK1_04118).
(2) Acetoacetyl-[acp] <=> (3R)-3-Hydroxybutanoyl-[acyl-carrier protein]. (3R)-3-Hydroxybutanoyl-[acyl-carrier protein] + NADP+ <=> Acetoacetyl-[acp] + NADPH + H+ (R04533, EC 1.1.1.100). Catalysed by 3-oxoacyl-[acyl-carrier protein] reductase: fabG_4 (PMK1_02569), bdcA_1 (PMK1_02952), fabG_9 (PMK1_03430), fabG_12 (PMK1_04027).
(3) (3R)-3-Hydroxybutanoyl-[acyl-carrier protein] <=> But-2-enoyl-[acyl-carrier protein]. (3R)-3-Hydroxybutanoyl-[acyl-carrier protein] <=> But-2-enoyl-[acyl-carrier protein] + H2O (R04428, EC 4.2.1.59). Catalysed by 3-hydroxyacyl-[acyl-carrier protein] dehydratase / trans-2-decenoyl-[acyl-carrier protein] isomerase: fabA (PMK1_03315); 3-hydroxyacyl-[acyl-carrier-protein] dehydratase: fabZ (PMK1_02501).
(4) But-2-enoyl-[acyl-carrier protein] <=> Butyryl-[acp]. Butyryl-[acp] + NAD+ <=> But-2-enoyl-[acyl-carrier protein] + NADH + H+ (R04429, EC 1.3.1.9). Catalysed by enoyl-[acyl-carrier protein] reductase I: fabI (PMK1_03670). Alternatively: Butyryl-[acp] + NADP+ <=> But-2-enoyl-[acyl-carrier protein] + NADPH + H+ (R04430, EC 1.3.1.10). Catalysed by enoyl-[acyl-carrier protein] reductase I: fabI.
(5) Butyryl-[acp] + Malonyl-[acyl-carrier protein] => 3-Oxohexanoyl-[acp]. Butyryl-[acp] + Malonyl-[acyl-carrier protein] <=> 3-Oxohexanoyl-[acp] + CO2 + Acyl-carrier protein (R04952, EC 2.3.1.179, 2.3.1.41). Catalysed by 3-oxoacyl-[acyl-carrier-protein] synthase I: fabB; 3-oxoacyl-[acyl-carrier-protein] synthase II: fabF_1, fabF_2.
(6) 3-Oxohexanoyl-[acp] <=> (3R)-3-Hydroxyhexanoyl-[acyl-carrier protein]. (3R)-3-Hydroxyhexanoyl-[acyl-carrier protein] + NADP+ <=> 3-Oxohexanoyl-[acp] + NADPH + H+ (R04953, EC 1.1.1.100). Catalysed by 3-oxoacyl-[acyl-carrier protein] reductase: fabG_4, bdcA_1, fabG_9, fabG_12.
(7) (3R)-3-Hydroxyhexanoyl-[acyl-carrier protein] <=> trans-Hex-2-enoyl-[acp]. (3R)-3-Hydroxyhexanoyl-[acyl-carrier protein] <=> trans-Hex-2-enoyl-[acp] + H2O (R04954, EC 4.2.1.59). Catalysed by 3-hydroxyacyl-[acyl-carrier protein] dehydratase / trans-2-decenoyl-[acyl-carrier protein] isomerase: fabA; 3-hydroxyacyl-[acyl-carrier-protein] dehydratase: fabZ.
(8) trans-Hex-2-enoyl-[acp] <=> Hexanoyl-[acp]. Hexanoyl-[acp] + NAD+ <=> trans-Hex-2-enoyl-[acp] + NADH + H+ (R04955, EC 1.3.1.9). Catalysed by enoyl-[acyl-carrier protein] reductase I: fabI. Alternatively: Hexanoyl-[acp] + NADP+ <=> trans-Hex-2-enoyl-[acp] + NADPH + H+ (R04956, EC 1.3.1.10). Catalysed by enoyl-[acyl-carrier protein] reductase I: fabI.
(9) Hexanoyl-[acp] + Malonyl-[acyl-carrier protein] => 3-Oxooctanoyl-[acp]. Hexanoyl-[acp] + Malonyl-[acyl-carrier protein] <=> 3-Oxooctanoyl-[acp] + CO2 + Acyl-carrier protein (R04957, EC 2.3.1.179, 2.3.1.41). Catalysed by 3-oxoacyl-[acyl-carrier-protein] synthase I: fabB; 3-oxoacyl-[acyl-carrier-protein] synthase II: fabF_1, fabF_2.
(10) 3-Oxooctanoyl-[acp] <=> (3R)-3-Hydroxyoctanoyl-[acyl-carrier protein]. (3R)-3-Hydroxyoctanoyl-[acyl-carrier protein] + NADP+ <=> 3-Oxooctanoyl-[acp] + NADPH + H+ (R04536, EC 1.1.1.100). Catalysed by 3-oxoacyl-[acyl-carrier protein] reductase: fabG_4, bdcA_1, fabG_9, fabG_12.
(11) (3R)-3-Hydroxyoctanoyl-[acyl-carrier protein] <=> trans-Oct-2-enoyl-[acp]. (3R)-3-Hydroxyoctanoyl-[acyl-carrier protein] <=> trans-Oct-2-enoyl-[acp] + H2O (R04537, EC 4.2.1.59). Catalysed by 3-hydroxyacyl-[acyl-carrier protein] dehydratase / trans-2-decenoyl-[acyl-carrier protein] isomerase: fabA; 3-hydroxyacyl-[acyl-carrier-protein] dehydratase: fabZ.
(12) trans-Oct-2-enoyl-[acp] <=> Octanoyl-[acp]. Octanoyl-[acp] + NAD+ <=> trans-Oct-2-enoyl-[acp] + NADH + H+ (R04958, EC 1.3.1.9). Catalysed by enoyl-[acyl-carrier protein] reductase I: fabI. Alternatively: Octanoyl-[acp] + NADP+ <=> trans-Oct-2-enoyl-[acp] + NADPH + H+ (R04959, EC 1.3.1.10). Catalysed by enoyl-[acyl-carrier protein] reductase I: fabI.
(13) Octanoyl-[acp] + Malonyl-[acyl-carrier protein] => 3-Oxodecanoyl-[acp]. Octanoyl-[acp] + Malonyl-[acyl-carrier protein] <=> 3-Oxodecanoyl-[acp] + CO2 + Acyl-carrier protein (R04960, EC 2.3.1.179, 2.3.1.41). Catalysed by 3-oxoacyl-[acyl-carrier-protein] synthase I: fabB; 3-oxoacyl-[acyl-carrier-protein] synthase II: fabF_1, fabF_2.
(14) 3-Oxodecanoyl-[acp] <=> (3R)-3-Hydroxydecanoyl-[acyl-carrier protein]. (3R)-3-Hydroxydecanoyl-[acyl-carrier protein] + NADP+ <=> 3-Oxodecanoyl-[acp] + NADPH (R04534, EC 1.1.1.100). Catalysed by 3-oxoacyl-[acyl-carrier protein] reductase: fabG_4, bdcA_1, fabG_9, fabG_12.
(15) (3R)-3-Hydroxydecanoyl-[acyl-carrier protein] <=> trans-Dec-2-enoyl-[acp]. (3R)-3-Hydroxydecanoyl-[acyl-carrier protein] <=> trans-Dec-2-enoyl-[acp] + H2O (R04535, EC 4.2.1.59). Catalysed by 3-hydroxyacyl-[acyl-carrier protein] dehydratase / trans-2-decenoyl-[acyl-carrier protein] isomerase: fabA; 3-hydroxyacyl-[acyl-carrier-protein] dehydratase: fabZ.
(16) trans-Dec-2-enoyl-[acp] <=> Decanoyl-[acp]. Decanoyl-[acp] + NAD+ <=> trans-Dec-2-enoyl-[acp] + NADH + H+ (R04961, EC 1.3.1.9). Catalysed by enoyl-[acyl-carrier protein] reductase I: fabI. Alternatively: Decanoyl-[acp] + NADP+ <=> trans-Dec-2-enoyl-[acp] + NADPH + H+ (R04962, EC 1.3.1.10). Catalysed by enoyl-[acyl-carrier protein] reductase I: fabI.
(17) Decanoyl-[acp] + Malonyl-[acyl-carrier protein] => 3-Oxododecanoyl-[acp]. Decanoyl-[acp] + Malonyl-[acyl-carrier protein] <=> 3-Oxododecanoyl-[acp] + CO2 + Acyl-carrier protein (R04963, EC 2.3.1.179, 2.3.1.41). Catalysed by 3-oxoacyl-[acyl-carrier-protein] synthase I: fabB; 3-oxoacyl-[acyl-carrier-protein] synthase II: fabF_1, fabF_2.
(18) 3-Oxododecanoyl-[acp] <=> (3R)-3-Hydroxydodecanoyl-[acyl-carrier protein]. (3R)-3-Hydroxydodecanoyl-[acyl-carrier protein] + NADP+ <=> 3-Oxododecanoyl-[acp] + NADPH + H+ (R04964, EC 1.1.1.100). Catalysed by 3-oxoacyl-[acyl-carrier protein] reductase: fabG_4, bdcA_1, fabG_9, fabG_12.
(19) (3R)-3-Hydroxydodecanoyl-[acyl-carrier protein] <=> trans-Dodec-2-enoyl-[acp]. (3R)-3-Hydroxydodecanoyl-[acyl-carrier protein] <=> trans-Dodec-2-enoyl-[acp] + H2O (R04965, EC 4.2.1.59). Catalysed by 3-hydroxyacyl-[acyl-carrier protein] dehydratase / trans-2-decenoyl-[acyl-carrier protein] isomerase: fabA; 3-hydroxyacyl-[acyl-carrier-protein] dehydratase: fabZ.
(20) trans-Dodec-2-enoyl-[acp] <=> Dodecanoyl-[acyl-carrier protein]. Dodecanoyl-[acyl-carrier protein] + NAD+ <=> trans-Dodec-2-enoyl-[acp] + NADH + H+ (R04724, EC 1.3.1.9). Catalysed by enoyl-[acyl-carrier protein] reductase I: fabI. Alternatively: Dodecanoyl-[acyl-carrier protein] + NADP+ <=> trans-Dodec-2-enoyl-[acp] + NADPH + H+ (R04725, EC 1.3.1.10). Catalysed by enoyl-[acyl-carrier protein] reductase I: fabI.
(21) Dodecanoyl-[acyl-carrier protein] + Malonyl-[acyl-carrier protein] => 3-Oxotetradecanoyl-[acp]. Dodecanoyl-[acyl-carrier protein] + Malonyl-[acyl-carrier protein] <=> 3-Oxotetradecanoyl-[acp] + CO2 + Acyl-carrier protein (R04726, EC 2.3.1.179, 2.3.1.41). Catalysed by 3-oxoacyl-[acyl-carrier-protein] synthase I: fabB; 3-oxoacyl-[acyl-carrier-protein] synthase II: fabF_1, fabF_2.
(22) 3-Oxotetradecanoyl-[acp] <=> (3R)-3-Hydroxytetradecanoyl-[acyl-carrier protein]. (3R)-3-Hydroxytetradecanoyl-[acyl-carrier protein] + NADP+ <=> 3-Oxotetradecanoyl-[acp] + NADPH + H+ (R04566, EC 1.1.1.100). Catalysed by 3-oxoacyl-[acyl-carrier protein] reductase: fabG_4, bdcA_1, fabG_9, fabG_12.
(23) (3R)-3-Hydroxytetradecanoyl-[acyl-carrier protein] <=> trans-Tetradec-2-enoyl-[acp]. (3R)-3-Hydroxytetradecanoyl-[acyl-carrier protein] <=> trans-Tetradec-2-enoyl-[acp] + H2O (R04568, EC 4.2.1.59). Catalysed by 3-hydroxyacyl-[acyl-carrier protein] dehydratase / trans-2-decenoyl-[acyl-carrier protein] isomerase: fabA; 3-hydroxyacyl-[acyl-carrier-protein] dehydratase: fabZ.
(24) trans-Tetradec-2-enoyl-[acp] <=> Tetradecanoyl-[acp]. Tetradecanoyl-[acp] + NAD+ <=> trans-Tetradec-2-enoyl-[acp] + NADH + H+ (R04966, EC 1.3.1.9). Catalysed by enoyl-[acyl-carrier protein] reductase I: fabI. Alternatively: Tetradecanoyl-[acp] + NADP+ <=> trans-Tetradec-2-enoyl-[acp] + NADPH + H+ (R04967, EC 1.3.1.10). Catalysed by enoyl-[acyl-carrier protein] reductase I: fabI.
(25) Tetradecanoyl-[acp] + Malonyl-[acyl-carrier protein] => 3-Oxohexadecanoyl-[acp]. Tetradecanoyl-[acp] + Malonyl-[acyl-carrier protein] <=> 3-Oxohexadecanoyl-[acp] + CO2 + Acyl-carrier protein (R04968, EC 2.3.1.179, 2.3.1.41). Catalysed by 3-oxoacyl-[acyl-carrier-protein] synthase I: fabB; 3-oxoacyl-[acyl-carrier-protein] synthase II: fabF_1, fabF_2.
(26) 3-Oxohexadecanoyl-[acp] <=> (3R)-3-Hydroxypalmitoyl-[acyl-carrier protein]. (3R)-3-Hydroxypalmitoyl-[acyl-carrier protein] + NADP+ <=> 3-Oxohexadecanoyl-[acp] + NADPH + H+ (R04543, EC 1.1.1.100). Catalysed by 3-oxoacyl-[acyl-carrier protein] reductase: fabG_4, bdcA_1, fabG_9, fabG_12.
(27) (3R)-3-Hydroxypalmitoyl-[acyl-carrier protein] <=> trans-Hexadec-2-enoyl-[acp]. (3R)-3-Hydroxypalmitoyl-[acyl-carrier protein] <=> trans-Hexadec-2-enoyl-[acp] + H2O (R04544, EC 4.2.1.59). Catalysed by 3-hydroxyacyl-[acyl-carrier protein] dehydratase / trans-2-decenoyl-[acyl-carrier protein] isomerase: fabA; 3-hydroxyacyl-[acyl-carrier-protein] dehydratase: fabZ.
(28) trans-Hexadec-2-enoyl-[acp] <=> Hexadecanoyl-[acp]. Hexadecanoyl-[acp] + NAD+ <=> trans-Hexadec-2-enoyl-[acp] + NADH + H+ (R04969, EC 1.3.1.9). Catalysed by enoyl-[acyl-carrier protein] reductase I: fabI. Alternatively: Hexadecanoyl-[acp] + NADP+ <=> trans-Hexadec-2-enoyl-[acp] + NADPH + H+ (R04970, EC 1.3.1.10). Catalysed by enoyl-[acyl-carrier protein] reductase I: fabI.

[Fatty acid biosynthesis, initiation (module M00082, complete in this genome)]
(1) Acetyl-CoA <=> Malonyl-CoA. ATP + Acetyl-CoA + HCO3- <=> ADP + Orthophosphate + Malonyl-CoA (R00742, EC 6.4.1.2). Catalysed by acetyl-CoA carboxylase, biotin carboxylase subunit: accC (PMK1_01173); acetyl-CoA carboxylase carboxyl transferase subunit alpha: accA (PMK1_02506); acetyl-CoA carboxylase carboxyl transferase subunit beta: accD_1 (PMK1_00203); acetyl-CoA carboxylase biotin carboxyl carrier protein: accB (PMK1_01172).
(2) Malonyl-CoA => Malonyl-[acyl-carrier protein]. Malonyl-CoA + Acyl-carrier protein <=> CoA + Malonyl-[acyl-carrier protein] (R01626, EC 2.3.1.39). Catalysed by [acyl-carrier-protein] S-malonyltransferase: fabD_1 (PMK1_03429).
(3) From the substrate of step 1: Acetyl-CoA => Acetyl-[acyl-carrier protein]. Reaction R01624. No gene is listed for this step.
(4) Acetyl-[acyl-carrier protein] + Malonyl-[acyl-carrier protein] => Acetoacetyl-[acp]. Reaction R04355 (fabB, fabF_1, fabF_2), as in step 1 of module M00083.
* Alternative to steps 3-4: Acetyl-CoA + Malonyl-[acyl-carrier protein] => Acetoacetyl-[acp]. Acetyl-CoA + Malonyl-[acyl-carrier protein] <=> Acetoacetyl-[acp] + CoA + CO2 (R10707, EC 2.3.1.180). Catalysed by 3-oxoacyl-[acyl-carrier-protein] synthase III: fabH (PMK1_03428).

[Further reactions]
* Hexadecanoic acid => Palmitoyl-CoA. ATP + Hexadecanoic acid + CoA <=> AMP + Palmitoyl-CoA + Diphosphate (R01280, EC 6.2.1.3). Catalysed by long-chain-fatty-acid---CoA ligase: fadD (PMK1_04684).
* Acyl-[acyl-carrier protein] + Malonyl-[acyl-carrier protein] => 3-Oxoacyl-[acyl-carrier protein]. Acyl-[acyl-carrier protein] + Malonyl-[acyl-carrier protein] <=> 3-Oxoacyl-[acyl-carrier protein] + CO2 + Acyl-carrier protein (R02768, EC 2.3.1.179, 2.3.1.41). Catalysed by 3-oxoacyl-[acyl-carrier-protein] synthase I: fabB; 3-oxoacyl-[acyl-carrier-protein] synthase II: fabF_1, fabF_2.
* 3-Oxoacyl-[acyl-carrier protein] <=> (3R)-3-Hydroxyacyl-[acyl-carrier protein]. (3R)-3-Hydroxyacyl-[acyl-carrier protein] + NADP+ <=> 3-Oxoacyl-[acyl-carrier protein] + NADPH + H+ (R02767, EC 1.1.1.100). Catalysed by 3-oxoacyl-[acyl-carrier protein] reductase: fabG_4, bdcA_1, fabG_9, fabG_12.
* (3R)-3-Hydroxyacyl-[acyl-carrier protein] <=> trans-2,3-Dehydroacyl-[acyl-carrier protein]. (3R)-3-Hydroxyacyl-[acyl-carrier protein] <=> trans-2,3-Dehydroacyl-[acyl-carrier protein] + H2O (R10208, EC 4.2.1.59). Catalysed by 3-hydroxyacyl-[acyl-carrier protein] dehydratase / trans-2-decenoyl-[acyl-carrier protein] isomerase: fabA; 3-hydroxyacyl-[acyl-carrier-protein] dehydratase: fabZ.
* trans-2,3-Dehydroacyl-[acyl-carrier protein] <=> Acyl-[acyl-carrier protein]. Acyl-[acyl-carrier protein] + NAD+ <=> trans-2,3-Dehydroacyl-[acyl-carrier protein] + NADH + H+ (R01403, EC 1.3.1.9). Catalysed by enoyl-[acyl-carrier protein] reductase I: fabI.
* trans-2,3-Dehydroacyl-[acyl-carrier protein] <=> Acyl-[acyl-carrier protein]. Acyl-[acyl-carrier protein] + NADP+ <=> trans-2,3-Dehydroacyl-[acyl-carrier protein] + NADPH + H+ (R01404, EC 1.3.1.10). Catalysed by enoyl-[acyl-carrier protein] reductase I: fabI.
* Hexadecanoyl-[acp] + Malonyl-[acyl-carrier protein] => 3-Oxostearoyl-[acp]. Hexadecanoyl-[acp] + Malonyl-[acyl-carrier protein] <=> 3-Oxostearoyl-[acp] + Acyl-carrier protein + CO2 (R07762, EC 2.3.1.179, 2.3.1.41). Catalysed by 3-oxoacyl-[acyl-carrier-protein] synthase I: fabB; 3-oxoacyl-[acyl-carrier-protein] synthase II: fabF_1, fabF_2.
* 3-Oxostearoyl-[acp] <=> (3R)-3-Hydroxyoctadecanoyl-[acyl-carrier protein]. 3-Oxostearoyl-[acp] + NADPH + H+ <=> (3R)-3-Hydroxyoctadecanoyl-[acyl-carrier protein] + NADP+ (R07763, EC 1.1.1.100). Catalysed by 3-oxoacyl-[acyl-carrier protein] reductase: fabG_4, bdcA_1, fabG_9, fabG_12.
* (3R)-3-Hydroxyoctadecanoyl-[acyl-carrier protein] <=> (2E)-Octadecenoyl-[acp]. (3R)-3-Hydroxyoctadecanoyl-[acyl-carrier protein] <=> (2E)-Octadecenoyl-[acp] + H2O (R07764, EC 2.3.1.-, 4.2.1.-). Catalysed by 3-hydroxyacyl-[acyl-carrier-protein] dehydratase: fabZ.
* (2E)-Octadecenoyl-[acp] <=> Octadecanoyl-[acyl-carrier protein]. (2E)-Octadecenoyl-[acp] + NADH + H+ <=> Octadecanoyl-[acyl-carrier protein] + NAD+ (R07765, EC 1.3.1.9). Catalysed by enoyl-[acyl-carrier protein] reductase I: fabI.
* trans-Dec-2-enoyl-[acp] <=> cis-Dec-3-enoyl-[acp] (R07639, EC 5.3.3.14). Catalysed by 3-hydroxyacyl-[acyl-carrier protein] dehydratase / trans-2-decenoyl-[acyl-carrier protein] isomerase: fabA.
* Long-chain fatty acid => Long-chain acyl-CoA. ATP + Long-chain fatty acid + CoA <=> AMP + Diphosphate + Long-chain acyl-CoA (R00390, EC 6.2.1.3). Catalysed by long-chain-fatty-acid---CoA ligase: fadD.

[Other genes on the map]
* acpP (PMK1_03431): Acyl carrier protein [K02078]

[Modules complete in this genome]
* beta-Oxidation, acyl-CoA synthesis (M00086)
* Fatty acid biosynthesis, initiation (M00082)
* Fatty acid biosynthesis, elongation (M00083)
